One subsystem of UTI89 (AuReMe/MeneVal), a genome-scale metabolic model of an organism or community that the file does not name: 7 reactions and 14 genes.

reaction | equation | compartment | EC | gene rule | PMID
enolase | 2-phospho-D-glycerate <-> H2O + phosphoenolpyruvate | cytosol | - | (UTI89_C1768) or (UTI89_C3148) or (UTI89_C4552) | -
phosphoenolpyruvate carboxylase subunit | phosphoenolpyruvate + hydrogencarbonate -> phosphate + oxaloacetate | cytosol | - | UTI89_C4547 | -
putative citrate synthase | acetyl-CoA + H2O + oxaloacetate -> citrate + CoA + H+ | cytosol | - | (UTI89_C0364) or (UTI89_C0715) or (UTI89_C0716) | -
aconitate hydratase 2 | citrate <-> cis-aconitate + H2O | cytosol | - | (UTI89_C1547) or (UTI89_C0131) or (UTI89_C0769) | -
cis-aconitate hydratase | cis-aconitate + H2O <-> D-threo-isocitrate | cytosol | - | (UTI89_C0131) or (UTI89_C1547) or (UTI89_C0769) | -
NADP Isocitrate dehydrogenase | D-threo-isocitrate + NADP+ <-> 2-oxoglutarate + CO2 + NADPH | cytosol | - | UTI89_C1266 | -
2,3-bisphosphoglycerate-independent phosphoglycerate mutase | 2-phospho-D-glycerate <-> 3-phospho-D-glycerate | cytosol | - | (UTI89_C4157) or (UTI89_C0752) or (UTI89_C5168) | -

Subsystem: ethylene biosynthesis V (engineered)